gapfilled_cpd00056_c0 (C-CoMP-STC/GEM-mit1002): Transport
Organism: an organism or community that the file does not name
74 reactions and 88 genes.
The model file names no subsystems; reactions are grouped by the subsystem or pathway that their identifiers have in BiGG, VMH, KEGG or MetaCyc, so a group may be only a fragment of its pathway.

reaction | equation | compartment | EC | gene rule | PMID
Transport of dicarboxylates, extracellular | H+ [extracellular] + Fumarate [extracellular] <=> H+ [cytosol] + Fumarate [cytosol] | several | 2.A.56.-.- | 2342 | -
hydrogenase (ubiquinone-8: 2 protons) (periplasm) | 2 H+ [cytosol] + H2 [cytosol] + Ubiquinone-8 [cytosol] => 2 H+ [extracellular] + Ubiquinol-8 [cytosol] | several | 1.18.99.1 | 3728 or 3503 | -
Transport of succinate, extracellular | Succinate [extracellular] + H+ [extracellular] <=> Succinate [cytosol] + H+ [cytosol] | several | 2.A.56.-.- | 2342 | -
Lead (Pb+2) ABC transporter | H2O [cytosol] + ATP [cytosol] + Pb [cytosol] => ADP [cytosol] + Phosphate [cytosol] + H+ [cytosol] + Pb [extracellular] | several | - | 275 or 318 | -
phosphate ABC transporter permease protein | PPi [cytosol] + H+ [cytosol] => PPi [extracellular] + H+ [extracellular] | several | - | 856 | -
Na+/Proline-L symporter | L-Proline [extracellular] + Na+ [extracellular] <=> L-Proline [cytosol] + Na+ [cytosol] | several | - | 1236 or 1805 | -
Cadmium-translocating P-type ATPase | H2O [cytosol] + ATP [cytosol] + Cd2+ [cytosol] => ADP [cytosol] + Phosphate [cytosol] + H+ [cytosol] + Cd2+ [extracellular] | several | 3.6.3.3, 3.6.3.46, 3.A.3.-.- | 275 or 318 | -
cadminum transport out via antiport | H+ [extracellular] + K+ [extracellular] + Cd2+ [cytosol] <=> H+ [cytosol] + K+ [cytosol] + Cd2+ [extracellular] | several | - | 1975 or 290 or 3714 or 1974 | -
Cob(1)alamin transport via ABC system (periplasm) | H2O [cytosol] + ATP [cytosol] + Cbl [extracellular] => ADP [cytosol] + Phosphate [cytosol] + H+ [cytosol] + Cbl [cytosol] | several | 3.6.3.33 | 3039 or 1341 | -
INSt2r | H+ [extracellular] + Inosine [extracellular] <=> H+ [cytosol] + Inosine [cytosol] | several | - | 1195 | -
Na+/glutamate symport | L-Glutamate [extracellular] + Na+ [extracellular] <=> L-Glutamate [cytosol] + Na+ [cytosol] | several | - | 1479 | -
GLUt2 | L-Glutamate [extracellular] + H+ [extracellular] <=> L-Glutamate [cytosol] + H+ [cytosol] | several | - | 1479 or 1634 | -
Transport of cytidine, extracellular | H+ [extracellular] + Cytidine [extracellular] <=> H+ [cytosol] + Cytidine [cytosol] | several | - | 1195 | -
calcium transport in/out via proton antiporter | Ca2+ [cytosol] + H+ [extracellular] <=> Ca2+ [extracellular] + H+ [cytosol] | several | 2.A.19.-.- | 1329 or 813 | -
NAD(P) transhydrogenase (periplasm) | NADH [cytosol] + NADP [cytosol] + 2 H+ [extracellular] <=> NAD [cytosol] + NADPH [cytosol] + 2 H+ [cytosol] | several | 1.6.1.1 | 3260 or 3788 or 3786 or 3787 | -
Transport of thymidine, extracellular | H+ [extracellular] + Thymidine [extracellular] <=> H+ [cytosol] + Thymidine [cytosol] | several | - | 1195 | -
transport of (r)-3-hydroxybutanoate [extraorganism-cytosol](passive) | (R)-3-Hydroxybutanoate [extracellular] <=> (R)-3-Hydroxybutanoate [cytosol] | several | - | 1398 | -
Ammonia transport via diffusion | NH3 [extracellular] <=> NH3 [cytosol] | several | - | 400 or 1749 | -
nickel transport via ABC system | H2O [cytosol] + ATP [cytosol] + Ni2+ [extracellular] => ADP [cytosol] + Phosphate [cytosol] + H+ [cytosol] + Ni2+ [cytosol] | several | 3.6.3.24, 7.2.2.i | 2834 or 2836 | -
potassium irreversible transport via proton symporter | H+ [extracellular] + K+ [extracellular] <=> H+ [cytosol] + K+ [cytosol] | several | 2.A.37.-.- | 16 or 15 | -
phosphate-transporting ATPase | H2O [cytosol] + ATP [cytosol] + Phosphate [extracellular] => ADP [cytosol] + 2 Phosphate [cytosol] + H+ [cytosol] | several | 3.6.3.27, 3.A.1.7.-, 7.3.2.1 | 732 or 852 or 854 or 1729 or 853 | -
cytochrome oxidase bo3 (ubiquinol-8: 2.5 protons) | 0.5 O2 [cytosol] + 2.5 H+ [cytosol] + Ubiquinol-8 [cytosol] => H2O [cytosol] + 2.5 H+ [extracellular] + Ubiquinone-8 [cytosol] | several | - | 1865 or 3805 or 3808 or (794 and 795) or 3806 or 3807 or ((3727 or 3504) and (3728 or 3503)) | -
Transport of deoxyadenosine, extracellular | H+ [extracellular] + Deoxyadenosine [extracellular] <=> H+ [cytosol] + Deoxyadenosine [cytosol] | several | - | 1195 | -
Uridine permease | H+ [extracellular] + Uridine [extracellular] <=> H+ [cytosol] + Uridine [cytosol] | several | - | 1195 | -
Hexadecanoate transport via proton symport | H+ [extracellular] + Palmitate [extracellular] <=> H+ [cytosol] + Palmitate [cytosol] | several | - | 3769 | -
Transport of deoxycytidine, extracellular | H+ [extracellular] + Deoxycytidine [extracellular] <=> H+ [cytosol] + Deoxycytidine [cytosol] | several | - | 3387 | -
L-carnitine outward transport (H+ antiport) | H+ [extracellular] + Carnitine [extracellular] <=> H+ [cytosol] + Carnitine [cytosol] | several | - | 73 | -
D-xylose transport in via proton symport | H+ [extracellular] + Xylose [extracellular] <=> H+ [cytosol] + Xylose [cytosol] | several | - | 3723 | -
Aspartate-H+ symport | L-Aspartate [extracellular] + H+ [extracellular] <=> L-Aspartate [cytosol] + H+ [cytosol] | several | - | 1479 or 1634 | -
L-alanine transport in via proton symport | L-Alanine [extracellular] + H+ [extracellular] <=> L-Alanine [cytosol] + H+ [cytosol] | several | - | 1441 | -
Alanine-Sodium symporter | L-Alanine [extracellular] + Na+ [extracellular] <=> L-Alanine [cytosol] + Na+ [cytosol] | several | - | 1441 | -
Xanthine ion-coupled transport | H+ [extracellular] + XAN [extracellular] <=> H+ [cytosol] + XAN [cytosol] | several | 2.A.40.-.- | 1524 | -
allantoin transport in via proton symport | H+ [extracellular] + Allantoin [extracellular] <=> H+ [cytosol] + Allantoin [cytosol] | several | - | 3348 | -
Heme transport via ABC system | H2O [cytosol] + ATP [cytosol] + Heme [extracellular] => ADP [cytosol] + Phosphate [cytosol] + Heme [cytosol] + H+ [cytosol] | several | - | 939 or 937 or 938 or 936 | -
D-alanine transport via proton symport | H+ [extracellular] + D-Alanine [extracellular] <=> H+ [cytosol] + D-Alanine [cytosol] | several | 2.A.3.1.- | 1441 | -
D-galactose transport in via proton symport | H+ [extracellular] + Galactose [extracellular] <=> H+ [cytosol] + Galactose [cytosol] | several | - | 3049 | -
cytosine transport in via proton symport | H+ [extracellular] + Cytosine [extracellular] <=> H+ [cytosol] + Cytosine [cytosol] | several | - | 3348 | -
glycine transport in via sodium symport (periplasm) | Glycine [extracellular] + Na+ [extracellular] <=> Glycine [cytosol] + Na+ [cytosol] | several | - | 2309 | -
Thiamine transporter | H+ [extracellular] + Thiamin [extracellular] <=> H+ [cytosol] + Thiamin [cytosol] | several | - | 3348 | -
acetoacetate transport via proton symport | H+ [extracellular] + Acetoacetate [extracellular] <=> H+ [cytosol] + Acetoacetate [cytosol] | several | - | 2470 | -
Butyrate transport via proton symport, reversible | H+ [extracellular] + Butyrate [extracellular] <=> H+ [cytosol] + Butyrate [cytosol] | several | - | 2470 | -
L-lactate reversible transport via proton symport | H+ [extracellular] + L-Lactate [extracellular] <=> H+ [cytosol] + L-Lactate [cytosol] | several | - | 2583 | -
Inorganic phosphate transporter | Phosphate [cytosol] + H+ [cytosol] => Phosphate [extracellular] + H+ [extracellular] | several | 2.A.20.-.- | 856 | -
ZN2t4 | Zn2+ [cytosol] + H+ [extracellular] + K+ [extracellular] <=> Zn2+ [extracellular] + H+ [cytosol] + K+ [cytosol] | several | - | 1975 or 290 or 3714 or 1974 | -
sulfate-transporting ATPase | H2O [cytosol] + ATP [cytosol] + Sulfate [extracellular] => ADP [cytosol] + Phosphate [cytosol] + Sulfate [cytosol] + H+ [cytosol] | several | 3.6.3.25 | 1842 | -
sulfate transport in via proton symport | Sulfate [extracellular] + H+ [extracellular] <=> Sulfate [cytosol] + H+ [cytosol] | several | 2.A.53.-.- | 678 | -
Proton sodium antiport | H+ [cytosol] + Na+ [extracellular] <=> H+ [extracellular] + Na+ [cytosol] | several | - | 3048 or 2494 or ((72 or 3718 or 1947) and 522) or 522 or 504 or 1329 or 813 or 379 | -
Nitrate reductase (Menaquinol-8) (periplasm) | 2 H+ [cytosol] + Nitrate [cytosol] + Menaquinol 8 [cytosol] <=> H2O [cytosol] + 2 H+ [extracellular] + Nitrite [cytosol] + Menaquinone 8 [cytosol] | several | - | 681 or 679 | -
Nitrate reductase cytochrome-c type (2 protons translocated) | 3 H+ [extracellular] + Nitrate [cytosol] + Cytochrome-C-red [cytosol] <=> H2O [cytosol] + Nitrite [cytosol] + Cytochrome-C-ox [cytosol] | several | - | 680 or 681 or 679 | -
Glycine betaine transport via proton symport, reversible | H+ [extracellular] + BET [extracellular] <=> H+ [cytosol] + BET [cytosol] | several | 2.A.1.6.- | 73 | -
Tetradecanoate transport via proton symport | H+ [extracellular] + Myristic acid [extracellular] <=> H+ [cytosol] + Myristic acid [cytosol] | several | - | 3769 | -
manganese transport in via proton symport | Mn2+ [extracellular] + H+ [extracellular] => Mn2+ [cytosol] + H+ [cytosol] | several | 2.A.55.-.- | 3070 | -
Guanosine ion-coupled transport | H+ [extracellular] + Guanosine [extracellular] <=> H+ [cytosol] + Guanosine [cytosol] | several | - | 1195 | -
Nitrate reductase (Ubiquinol-8) (periplasm) | 2 H+ [cytosol] + Nitrate [cytosol] + Ubiquinol-8 [cytosol] => H2O [cytosol] + 2 H+ [extracellular] + Nitrite [cytosol] + Ubiquinone-8 [cytosol] | several | 1.7.99.4 | 681 | -
Mercury (Hg+2) ABC transporter (periplasm) | H2O [cytosol] + ATP [cytosol] + Hg2+ [cytosol] => ADP [cytosol] + Phosphate [cytosol] + H+ [cytosol] + Hg2+ [extracellular] | several | - | 275 or 318 | -
D-glucose transport via PEP:Pyr PTS | D-Glucose [extracellular] + Phosphoenolpyruvate [cytosol] <=> Pyruvate [cytosol] + D-glucose-6-phosphate [cytosol] | several | - | 803 | -
phosphate transport in/out via three Na+ symporter | Phosphate [extracellular] + 3 Na+ [extracellular] <=> Phosphate [cytosol] + 3 Na+ [cytosol] | several | 2.A.58.-.- | 3406 or 3165 | -
cytochrome oxidase bd (menaquinol-8: 2 protons) (periplasm) | 0.5 O2 [cytosol] + 2 H+ [cytosol] + Menaquinol 8 [cytosol] => H2O [cytosol] + 2 H+ [extracellular] + Menaquinone 8 [cytosol] | several | - | 3728 or 3503 or 795 or 3808 or 3806 or 794 or 3727 or 3504 or 1865 or 3805 or 3807 | -
cytochrome-c oxidase (H+/e- = 2) | 0.5 O2 [cytosol] + 6 H+ [cytosol] + 2 Cytochrome c2+ [cytosol] => H2O [cytosol] + 4 H+ [extracellular] + 2 Cytochrome c3+ [cytosol] | several | 1.9.3.1 | (4028 or 3913) and (4027 or 3914) and (3911 or 4028) | -
Vitamin ABC transport | H2O [cytosol] + ATP [cytosol] + Vitamin B12 [extracellular] => ADP [cytosol] + Phosphate [cytosol] + H+ [cytosol] + Vitamin B12 [cytosol] | several | - | 3039 or 1341 | -
choline transport via proton symport (periplasm) | H+ [extracellular] + Choline [extracellular] <=> H+ [cytosol] + Choline [cytosol] | several | - | 73 or 3219 | -
Uracil permease | H+ [extracellular] + Uracil [extracellular] <=> H+ [cytosol] + Uracil [cytosol] | several | 2.A.40.-.- | 3348 | -
Octadecanoate transport via proton symport | H+ [extracellular] + ocdca [extracellular] <=> H+ [cytosol] + ocdca [cytosol] | several | - | 3769 | -
Potassium uptake | K+ [extracellular] <=> K+ [cytosol] | several | 1.A.1.-.- | 1534 or 3234 or 2407 or 1692 or 3632 | -
adenine transport in via proton symport | H+ [extracellular] + Adenine [extracellular] <=> H+ [cytosol] + Adenine [cytosol] | several | - | 1195 | -
Adenosylcobalamin transport via ABC system (periplasm) | H2O [cytosol] + ATP [cytosol] + Calomide [extracellular] => ADP [cytosol] + Phosphate [cytosol] + H+ [cytosol] + Calomide [cytosol] | several | 3.6.3.33 | 1341 or 3039 | -
H2Ot5 | H2O [cytosol] => H2O [extracellular] | several | - | - | -
Mg2+-importing ATPase | H2O [cytosol] + ATP [cytosol] + Mg [extracellular] => ADP [cytosol] + Phosphate [cytosol] + H+ [cytosol] + Mg [cytosol] | several | 3.6.3.2, 7.2.2.m | - | -
ATP phosphohydrolase (ferric-ion-transporting) | H2O [cytosol] + ATP [cytosol] + fe3 [extracellular] => ADP [cytosol] + Phosphate [cytosol] + H+ [cytosol] + fe3 [cytosol] | several | 3.6.3.30, 7.2.2.e | - | -
O2 transport via diffusion | O2 [extracellular] <=> O2 [cytosol] | several | - | - | -
Methanol diffusion | Methanol [extracellular] <=> Methanol [cytosol] | several | - | - | -
CO2 transporter via diffusion | CO2 [extracellular] <=> CO2 [cytosol] | several | - | - | -
Copper transport via ABC system | H2O [cytosol] + ATP [cytosol] + Cu2+ [extracellular] => ADP [cytosol] + Phosphate [cytosol] + Cu2+ [cytosol] + H+ [cytosol] | several | - | 2054 or 275 or 318 | -
Copper-transporting ATPase | H2O [cytosol] + ATP [cytosol] + Cu2+ [cytosol] => ADP [cytosol] + Phosphate [cytosol] + Cu2+ [extracellular] + H+ [cytosol] | several | 3.6.3.-, 3.6.3.4, 3.A.3.-.- | 2054 or 275 or 318 | -

Genes: 2342, 3728, 3503, 275, 318, 856, 1236, 1805, 3039, 1341, 1195, 1479, 1329, 813, 2054, 3260, 3788, 3786, 3787, 1398, 400, 1749, 2834, 2836, 16, 15, 732, 852, 854, 1729, 853, 1865, 3805, 3808, 794, 795, 3806, 3807, 3727, 3504, 3769, 3387, 73, 3723, 1634, 1441, 1524, 3348, 939, 937, 938, 936, 3049, 2309, 2470, 2583, 1975, 290, 3714, 1974, 1842, 3048, 2494, 72, 3718, 1947, 522, 504, 379, 681, 679, 3070, 803, 3406, 3165, 678, 4028, 3913, 4027, 3914, 3911, 3219, 1534, 3234, 2407, 1692, 3632, 680